A KEGG organism pathway
Organism: Brucella suis VBI22 (Prokaryotes > Bacteria > Alphaproteobacteria > Brucella)
Projected from a reference pathway through KEGG orthologs, so not all of it need apply to this organism.

Reaction sequence 1
(1) Uracil <=> 5,6-Dihydrouracil. 5,6-Dihydrouracil + NAD+ <=> Uracil + NADH + H+ (R00977, EC 1.3.1.1). Catalysed by dihydropyrimidine dehydrogenase (NAD+) subunit PreT: BSVBI22_A0284; dihydropyrimidine dehydrogenase (NAD+) subunit PreA: BSVBI22_A0283.
(2) 5,6-Dihydrouracil <=> 3-Ureidopropionate. 5,6-Dihydrouracil + H2O <=> 3-Ureidopropionate (R02269, EC 3.5.2.2). Catalysed by dihydropyrimidinase: dhT (BSVBI22_A0279).
(3) 3-Ureidopropionate => beta-Alanine. 3-Ureidopropionate + H2O <=> beta-Alanine + CO2 + Ammonia (R00905, EC 3.5.1.6). Catalysed by beta-ureidopropionase / N-carbamoyl-L-amino-acid hydrolase: BSVBI22_A0280.
(4) New starting compound: Thymine <=> (R)-5,6-Dihydrothymine. (R)-5,6-Dihydrothymine + NAD+ <=> Thymine + NADH + H+ (R11026, EC 1.3.1.1). Catalysed by dihydropyrimidine dehydrogenase (NAD+) subunit PreT: BSVBI22_A0284; dihydropyrimidine dehydrogenase (NAD+) subunit PreA: BSVBI22_A0283.
(5) (R)-5,6-Dihydrothymine <=> (R)-3-Ureidoisobutyrate. (R)-5,6-Dihydrothymine + H2O <=> (R)-3-Ureidoisobutyrate (R03055, EC 3.5.2.2). Catalysed by dihydropyrimidinase: dhT.
(6) (R)-3-Ureidoisobutyrate => (R)-3-Amino-2-methylpropanoate. (R)-3-Ureidoisobutyrate + H2O <=> (R)-3-Amino-2-methylpropanoate + CO2 + Ammonia (R04666, EC 3.5.1.6). Catalysed by beta-ureidopropionase / N-carbamoyl-L-amino-acid hydrolase: BSVBI22_A0280.

Reaction sequence 2
(1) UDP => dUDP. dUDP + Thioredoxin disulfide + H2O <=> Thioredoxin + UDP (R02018, EC 1.17.4.1). Catalysed by ribonucleoside-diphosphate reductase alpha chain: BSVBI22_A1039, nrdE (BSVBI22_B0312); ribonucleoside-diphosphate reductase beta chain: nrdF (BSVBI22_B0313).
(2) dUDP <=> dUTP. ATP + dUDP <=> ADP + dUTP (R02331, EC 2.7.4.6). Catalysed by nucleoside-diphosphate kinase: ndk (BSVBI22_A0690).
(3) dUTP => dUMP. dUTP + H2O <=> dUMP + Diphosphate (R02100, EC 3.6.1.23). Catalysed by dUTP diphosphatase: dut (BSVBI22_A1671).
(4) dUMP => dTMP. dUMP + 5,10-Methylenetetrahydrofolate <=> Dihydrofolate + dTMP (R02101, EC 2.1.1.45). Catalysed by thymidylate synthase: thyA (BSVBI22_A1393).
(5) dTMP => dTDP. ATP + dTMP <=> ADP + dTDP (R02094, EC 2.7.4.9). Catalysed by dTMP kinase: tmk (BSVBI22_A0988).
(6) dTDP <=> dTTP. ATP + dTDP <=> ADP + dTTP (R02093, EC 2.7.4.6). Catalysed by nucleoside-diphosphate kinase: ndk.

Reaction sequence 3
(1) UMP <=> UDP. ATP + UMP <=> ADP + UDP (R00158, EC 2.7.4.22). Catalysed by uridylate kinase: pyrH (BSVBI22_A1156).
(2) UDP <=> UTP. ATP + UDP <=> ADP + UTP (R00156, EC 2.7.4.6). Catalysed by nucleoside-diphosphate kinase: ndk.
(3) UTP => CTP. ATP + UTP + Ammonia <=> ADP + Orthophosphate + CTP (R00571, EC 6.3.4.2). Catalysed by CTP synthase: pyrG (BSVBI22_A1130). Alternatively: ATP + UTP + L-Glutamine + H2O <=> ADP + Orthophosphate + CTP + L-Glutamate (R00573, EC 6.3.4.2). Catalysed by CTP synthase: pyrG.
(4) CTP <=> CDP. ATP + CDP <=> ADP + CTP (R00570, EC 2.7.4.6). Catalysed by nucleoside-diphosphate kinase: ndk.

Reaction sequence 4
(1) ADP => dADP. dADP + Thioredoxin disulfide + H2O <=> Thioredoxin + ADP (R02017, EC 1.17.4.1). Catalysed by ribonucleoside-diphosphate reductase alpha chain: BSVBI22_A1039, nrdE; ribonucleoside-diphosphate reductase beta chain: nrdF.
(2) dADP => dATP. ATP + dADP <=> ADP + dATP (R01137, EC 2.7.4.6). Catalysed by nucleoside-diphosphate kinase: ndk.
(3) New starting compound: GDP => dGDP. dGDP + Thioredoxin disulfide + H2O <=> GDP + Thioredoxin (R02019, EC 1.17.4.1). Catalysed by ribonucleoside-diphosphate reductase alpha chain: BSVBI22_A1039, nrdE; ribonucleoside-diphosphate reductase beta chain: nrdF.
(4) dGDP => dGTP. ATP + dGDP <=> ADP + dGTP (R01857, EC 2.7.4.6). Catalysed by nucleoside-diphosphate kinase: ndk.
(5) New starting compound: CDP => dCDP. dCDP + Thioredoxin disulfide + H2O <=> Thioredoxin + CDP (R02024, EC 1.17.4.1). Catalysed by ribonucleoside-diphosphate reductase alpha chain: BSVBI22_A1039, nrdE; ribonucleoside-diphosphate reductase beta chain: nrdF.
(6) dCDP <=> dCTP. ATP + dCDP <=> ADP + dCTP (R02326, EC 2.7.4.6). Catalysed by nucleoside-diphosphate kinase: ndk.
(7) New starting compound: UDP => dUDP. Reaction R02018 (BSVBI22_A1039, nrdE, nrdF), as in step 1 of reaction sequence 2.
(8) dUDP <=> dUTP. Reaction R02331 (ndk), as in step 2 of reaction sequence 2.

Reaction sequence 5
(1) L-Glutamine => Carbamoyl phosphate. 2 ATP + L-Glutamine + HCO3- + H2O <=> 2 ADP + Orthophosphate + L-Glutamate + Carbamoyl phosphate (R00575, EC 6.3.5.5). Catalysed by carbamoyl-phosphate synthase large subunit: carB (BSVBI22_A1482); carbamoyl-phosphate synthase small subunit: carA (BSVBI22_A1477).
(2) Carbamoyl phosphate => N-Carbamoyl-L-aspartate. Carbamoyl phosphate + L-Aspartate <=> Orthophosphate + N-Carbamoyl-L-aspartate (R01397, EC 2.1.3.2). Catalysed by aspartate carbamoyltransferase catalytic subunit: pyrB (BSVBI22_B0593).
(3) N-Carbamoyl-L-aspartate <=> (S)-Dihydroorotate. (S)-Dihydroorotate + H2O <=> N-Carbamoyl-L-aspartate (R01993, EC 3.5.2.3). Catalysed by dihydroorotase: pyrC-1 (BSVBI22_A0664), pyrC-2 (BSVBI22_B0594).
(4) (S)-Dihydroorotate <=> Orotate. (S)-Dihydroorotate + Quinone <=> Orotate + Hydroquinone (R01868, EC 1.3.5.2). Catalysed by dihydroorotate dehydrogenase: pyrD (BSVBI22_A0312).
(5) Orotate + 5-Phospho-alpha-D-ribose 1-diphosphate <=> Orotidine 5'-phosphate. Orotidine 5'-phosphate + Diphosphate <=> Orotate + 5-Phospho-alpha-D-ribose 1-diphosphate (R01870, EC 2.4.2.10). Catalysed by orotate phosphoribosyltransferase: pyrE (BSVBI22_A0649).
(6) Orotidine 5'-phosphate => UMP. Orotidine 5'-phosphate <=> UMP + CO2 (R00965, EC 4.1.1.23). Catalysed by orotidine-5'-phosphate decarboxylase: pyrF (BSVBI22_A2124).

Further reactions
- Uracil => UMP. UMP + Diphosphate <=> Uracil + 5-Phospho-alpha-D-ribose 1-diphosphate (R00966, EC 2.4.2.9). Catalysed by uracil phosphoribosyltransferase: upp (BSVBI22_B1058).
- UMP => Uridine. UMP + H2O <=> Uridine + Orthophosphate (R00963, EC 3.1.3.5). Catalysed by 5'/3'-nucleotidase: surE (BSVBI22_A0882).
- dUMP => dUDP. ATP + dUMP <=> ADP + dUDP (R02098, EC 2.7.4.9). Catalysed by dTMP kinase: tmk.
- dUMP => Deoxyuridine. dUMP + H2O <=> Deoxyuridine + Orthophosphate (R02102, EC 3.1.3.5, 3.1.3.89). Catalysed by 5'/3'-nucleotidase: surE; 5'-nucleotidase: BSVBI22_A0662.
- dTMP => Thymidine. dTMP + H2O <=> Thymidine + Orthophosphate (R01569, EC 3.1.3.5, 3.1.3.89). Catalysed by 5'/3'-nucleotidase: surE; 5'-nucleotidase: BSVBI22_A0662.
- dTTP => dTMP. dTTP + H2O <=> dTMP + Diphosphate (R11323, EC 3.6.1.9, 3.6.1.-). Catalysed by nucleoside triphosphate diphosphatase: mazG (BSVBI22_A1063); nucleoside triphosphate pyrophosphatase: maf (BSVBI22_A0249), maf (BSVBI22_A2064).
- UTP => UMP. UTP + H2O <=> UMP + Diphosphate (R00662, EC 3.6.1.9, 3.6.1.-). Catalysed by nucleoside triphosphate diphosphatase: mazG; nucleoside triphosphate pyrophosphatase: maf.
- CTP => CMP. CTP + H2O <=> CMP + Diphosphate (R00515, EC 3.6.1.9, 3.6.1.-). Catalysed by nucleoside triphosphate diphosphatase: mazG; nucleoside triphosphate pyrophosphatase: maf.
- CMP => Cytidine. CMP + H2O <=> Cytidine + Orthophosphate (R00511, EC 3.1.3.5). Catalysed by 5'/3'-nucleotidase: surE.
- CMP <=> CDP. ATP + CMP <=> ADP + CDP (R00512, EC 2.7.4.25). Catalysed by CMP/dCMP kinase: cmk (BSVBI22_A0026).
- dCMP => Deoxycytidine. dCMP + H2O <=> Deoxycytidine + Orthophosphate (R01664, EC 3.1.3.5, 3.1.3.89). Catalysed by 5'/3'-nucleotidase: surE; 5'-nucleotidase: BSVBI22_A0662.
- dCMP <=> dCDP. ATP + dCMP <=> ADP + dCDP (R01665, EC 2.7.4.25). Catalysed by CMP/dCMP kinase: cmk.
- 2'-Deoxy-5-hydroxymethylcytidine-5'-diphosphate => 2'-Deoxy-5-hydroxymethylcytidine-5'-triphosphate. 2'-Deoxy-5-hydroxymethylcytidine-5'-diphosphate + ATP <=> 2'-Deoxy-5-hydroxymethylcytidine-5'-triphosphate + ADP (R00139, EC 2.7.4.6). Catalysed by nucleoside-diphosphate kinase: ndk.
- dCTP => dUTP. dCTP + H2O <=> dUTP + Ammonia (R02325, EC 3.5.4.13). Catalysed by dCTP deaminase: BSVBI22_A0307.
- 2',3'-Cyclic UMP => 3'-UMP. 2',3'-Cyclic UMP + H2O <=> 3'-UMP (R03538, EC 3.1.4.16). Catalysed by 2',3'-cyclic-nucleotide 2'-phosphodiesterase: BSVBI22_A1718.
- 3'-UMP => Uridine. 3'-UMP + H2O <=> Uridine + Orthophosphate (R01877, EC 3.1.3.6). Catalysed by 5'/3'-nucleotidase: surE.
- 2',3'-Cyclic CMP => 3'-CMP. 2',3'-Cyclic CMP + H2O <=> 3'-CMP (R03929, EC 3.1.4.16). Catalysed by 2',3'-cyclic-nucleotide 2'-phosphodiesterase: BSVBI22_A1718.
- 3'-CMP => Cytidine. 3'-CMP + H2O <=> Cytidine + Orthophosphate (R02370, EC 3.1.3.6). Catalysed by 5'/3'-nucleotidase: surE.

This pathway is Pyrimidine metabolism - Brucella suis VBI22.
KEGG pathway bsv00240
Class: Metabolism > Nucleotide metabolism

Modules complete in this genome
- Pyrimidine degradation, uracil => beta-alanine, thymine => 3-aminoisobutanoate (M00046)
- Pyrimidine ribonucleotide biosynthesis, UMP => UDP/UTP,CDP/CTP (M00052)
- Deoxyribonucleotide biosynthesis, ADP/GDP/CDP/UDP => dATP/dGTP/dCTP/dUTP (M00053)
- Pyrimidine deoxyribonucleotide biosynthesis, UDP => dTTP (M00938)
